Exchange reaction in an organism or community that the file does not name (part 4 of 7)
Subsystem of Model Exported from COBRA Toolbox (gksuraishkumar/SPUM), a genome-scale metabolic model of an organism or community that the file does not name. It holds 1139 reactions and 797 genes.

- 24 UDP-glucose + Anteisopentadecanoyllipoteichoic acid (n=24), linked, unsubstituted <-> 24 UDP + Anteisopentadecanoyllipoteichoic acid (n=24), linked, glucose substituted in the cytoplasm. anteisopentadecanoyl-lipoteichoic acid synthesis (n=24), linked, glucose substituted (EC 2.4.1.187), encoded by COBRAProtein1091 [BMD_5115].
- 24 UDP-N-acetyl-D-glucosamine + Anteisopentadecanoyllipoteichoic acid (n=24), linked, unsubstituted <-> 24 UDP + Anteisopentadecanoyllipoteichoic acid (n=24), linked, N-acetyl-D-glucosamine in the cytoplasm. anteisopentadecanoyl-lipoteichoic acid synthesis (n=24), linked, N-acetylglucosamine substituted (EC 2.7.8.0), encoded by COBRAProtein1099 [BMD_5109].
- UDP-glucose + 1,2-Diisohexadecanoyl-sn-glycerol <-> UDP + Monoglucosyl-1,2 diisohexadecanoylglycerol in the cytoplasm. isohexadecanoyl-UDP-glucosyltransferase (monoglucosyl) (EC 2.4.1.315), encoded by COBRAProtein500 [BMD_1644].
- UDP-glucose + Monoglucosyl-1,2 diisohexadecanoylglycerol <-> UDP + Diglucosyl-1,2 diisohexadecanoylglycerol in the cytoplasm. isohexadecanoyl-UDP-glucosyltransferase (diglucosyl), encoded by COBRAProtein1100 [BMD_1450].
- Diglucosyl-1,2 diisohexadecanoylglycerol + 24 CDP-glycerol <-> 24 CMP + Isohexadecanoyllipoteichoic acid (n=24), linked, unsubstituted in the cytoplasm. isohexadecanoyl-lipoteichoic acid synthesis (n=24), linked, unsubstituted (EC 2.7.8.33, 2.7.8.35), encoded by COBRAProtein1101 [BMD_5112].
- 24 UDP-glucose + Isohexadecanoyllipoteichoic acid (n=24), linked, unsubstituted <-> 24 UDP + Isohexadecanoyllipoteichoic acid (n=24), linked, glucose substituted in the cytoplasm. isohexadecanoyl-lipoteichoic acid synthesis (n=24), linked, glucose substituted (EC 2.4.1.187), encoded by COBRAProtein1091 [BMD_5115].
- 24 UDP-N-acetyl-D-glucosamine + Isohexadecanoyllipoteichoic acid (n=24), linked, unsubstituted <-> 24 UDP + Isohexadecanoyllipoteichoic acid (n=24), linked, N-acetyl-D-glucosamine in the cytoplasm. isohexadecanoyl-lipoteichoic acid synthesis (n=24), linked, N-acetylglucosamine substituted (EC 2.7.8.0), encoded by COBRAProtein1099 [BMD_5109].
- 45 UDP-glucose + Prenol-45n teichoic acid <-> 45 UDP + Prenol-45n teichoic acid-glucose substituted in the cytoplasm. Poly(glycerol-phosphate) alpha-glucosyltransferase (EC 2.4.1.52), no gene assigned.
- H2O + Raffinose -> D-Galactose + Sucrose in the cytoplasm. alpha-galactosidase (EC 3.2.1.22), encoded by COBRAProtein333 [BMD_2737] or COBRAProtein332 [BMD_0459].
- H+ + NADPH + D-Glyceraldehyde <-> NADP+ + Glycerol in the cytoplasm. alcohol dehydrogenase (NADP+) (EC 1.1.1.21), no gene assigned.
- 2 Phosphatidylglycerol dihexadecanoyl <-> Glycerol + Palmitoylcardiolipin (B. subtilis) in the cytoplasm. palmitoyl-cardiolipin synthase (EC 2.7.8.0), encoded by COBRAProtein506 [BMD_5173] or COBRAProtein505 [BMD_1477] or COBRAProtein504 [BMD_0720] or COBRAProtein503 [BMD_0484].
- 2 Phosphatidylglycerol ditetradecanoyl <-> Glycerol + Myristoylcardiolipin (B. subtilis) in the cytoplasm. myristoyl-cardiolipin synthase (EC 2.7.8.0), encoded by COBRAProtein506 [BMD_5173] or COBRAProtein505 [BMD_1477] or COBRAProtein504 [BMD_0720] or COBRAProtein503 [BMD_0484].
- 2 Phosphatidylglycerol dioctadecanoyl <-> Glycerol + Stearoylcardiolipin (B. subtilis) in the cytoplasm. stearoyl-cardiolipin synthase (EC 2.7.8.0), encoded by COBRAProtein506 [BMD_5173] or COBRAProtein505 [BMD_1477] or COBRAProtein504 [BMD_0720] or COBRAProtein503 [BMD_0484].
- 2 Diisoheptadecanoylphosphatidylglycerol <-> Glycerol + Isoheptadecanoylcardiolipin (B. subtilis) in the cytoplasm. isoheptadecanoyl-cardiolipin synthase (EC 2.7.8.0), encoded by COBRAProtein506 [BMD_5173] or COBRAProtein505 [BMD_1477] or COBRAProtein504 [BMD_0720] or COBRAProtein503 [BMD_0484].
- 2 Dianteisoheptadecanoylphosphatidylglycerol <-> Glycerol + Anteisoheptadecanoylcardiolipin (B. subtilis) in the cytoplasm. anteisoheptadecanoyl-cardiolipin synthase (EC 2.7.8.0), encoded by COBRAProtein506 [BMD_5173] or COBRAProtein505 [BMD_1477] or COBRAProtein504 [BMD_0720] or COBRAProtein503 [BMD_0484].
- 2 Diisopentadecanoylphosphatidylglycerol <-> Glycerol + Isopentadecanoylcardiolipin (B. subtilis) in the cytoplasm. isopentadecanoyl-cardiolipin synthase (EC 2.7.8.0), encoded by COBRAProtein506 [BMD_5173] or COBRAProtein505 [BMD_1477] or COBRAProtein504 [BMD_0720] or COBRAProtein503 [BMD_0484].
- 2 Dianteisopentadecanoylphosphatidylglycerol <-> Glycerol + Anteisopentadecanoylcardiolipin (B. subtilis) in the cytoplasm. anteisopentadecanoyl-cardiolipin synthase (EC 2.7.8.0), encoded by COBRAProtein506 [BMD_5173] or COBRAProtein505 [BMD_1477] or COBRAProtein504 [BMD_0720] or COBRAProtein503 [BMD_0484].
- thioredoxindithiol + GTP <-> H2O + thioredoxindisulfide + dGTP in the cytoplasm. ribonucleoside-triphosphate reductase (EC 1.17.4.2), no gene assigned.
- dGTP + Cytidine -> H+ + CMP + dGDP in the cytoplasm. uridine kinase (EC 2.7.1.48), encoded by COBRAProtein705 [BMD_4589].
- ATP + dGMP <-> ADP + dGDP in the cytoplasm. guanylate kinase (EC 2.7.4.8), encoded by COBRAProtein679 [BMD_4231].
- ATP + dGDP -> ADP + dGTP in the cytoplasm. nucleoside-diphosphate kinase (EC 2.7.4.6), encoded by COBRAProtein677 [BMD_4314].
- dGTP + Uridine -> H+ + dGDP + UDP-N-acetylmuramoyl-L-alanyl-D-glutamyl-meso-2,6-diaminopimeloyl-D-alanyl-D-alanine in the cytoplasm. uridine kinase (EC 2.7.1.48), encoded by COBRAProtein705 [BMD_4589].
- H+ + Phosphoenolpyruvate + dGDP -> Pyruvate + dGTP in the cytoplasm. pyruvate kinase (EC 2.7.1.40), encoded by COBRAProtein258 [BMD_1526] or COBRAProtein259 [BMD_4760].
- Pyruvate + L-Aspartate4-semialdehyde -> H2O + (2S,4S)-4-Hydroxy-2,3,4,5-tetrahydrodipicolinate in the cytoplasm. 4-hydroxy-tetrahydrodipicolinate synthase (EC 4.3.3.7), encoded by COBRAProtein1036 [BMD_1694].
- NADH + H+ + (2S,4S)-4-Hydroxy-2,3,4,5-tetrahydrodipicolinate -> NAD+ + H2O + 2,3,4,5-Tetrahydrodipicolinate in the cytoplasm. 2,3,4,5-tetrahydrodipicolinate:NAD+ 4-oxidoreductase (EC 1.17.1.8), encoded by COBRAProtein23 [BMD_1365].
- H+ + NADPH + (2S,4S)-4-Hydroxy-2,3,4,5-tetrahydrodipicolinate -> H2O + NADP+ + 2,3,4,5-Tetrahydrodipicolinate in the cytoplasm. 2,3,4,5-tetrahydrodipicolinate:NADP+ 4-oxidoreductase (EC 1.17.1.8), encoded by COBRAProtein23 [BMD_1365].
- Pyruvate + Acetaldehyde <-> 4-Hydroxy-2-oxopentanoate in the cytoplasm. 4-hydroxy-2-oxovalerate aldolase (EC 4.1.3.39), encoded by COBRAProtein1040 [BMD_1715] or COBRAProtein1041 [BMD_3572].
- NAD+ + Pyruvate + CoA -> NADH + CO2 + Acetyl-CoA in the cytoplasm. pyruvate dehydrogenase, encoded by COBRAProtein1116 [BMD_1221] and COBRAProtein1051 [BMD_1326] and COBRAProtein1052 [BMD_1327] and (COBRAProtein1061 [BMD_1328] or COBRAProtein1062 [BMD_1874]) and COBRAProtein57 [BMD_1329].
- Acetyl-CoA + alpha-D-Glucosamine1-phosphate -> H+ + CoA + N-Acetyl-D-glucosamine1-phosphate in the cytoplasm. Acetyl-CoA:D-glucosamine-1-phosphate N-acetyltransferase|glucosamine-1-phosphate N-acetyltransferase|Acetyl-CoA:D-glucosamine-1-phosphate N-acetyltransferase|G1PACT|acetyltransferase|glucosamine-1-phosphateN-acetyltransferase (EC 2.3.1.157), encoded by COBRAProtein351 [BMD_0067].
- UTP + N-Acetyl-D-glucosamine1-phosphate <-> Diphosphate + UDP-N-acetyl-D-glucosamine in the cytoplasm. UTP:N-acetyl-alpha-D-glucosamine-1-phosphate uridylyltransferase|UDP-N-acetylglucosamine diphosphorylase|UTP:N-acetyl-alpha-D-glucosamine-1-phosphate uridylyltransferase|UAGDP|UDP-N-acetylglucosamine pyrophosphorylase|UDP-N-acetylglucosaminediphosphorylase|udp-n-acetylglucosamine pyrophosphorylase (EC 2.7.7.23), encoded by COBRAProtein351 [BMD_0067].
- Phosphoenolpyruvate + UDP-N-acetyl-D-glucosamine -> Orthophosphate + UDP-N-acetyl-3-(1-carboxyvinyl)-D-glucosamine in the cytoplasm. UDP-N-acetylglucosamine 1-carboxyvinyltransferase (murA) (EC 2.5.1.7), encoded by COBRAProtein355 [BMD_5159] or COBRAProtein354 [BMD_5130].
- H+ + NADPH + UDP-N-acetyl-3-(1-carboxyvinyl)-D-glucosamine -> NADP+ + UDP-N-acetylmuramate in the cytoplasm. UDP-N-acetylmuramate dehydrogenase (EC 1.3.1.98), encoded by COBRAProtein356 [BMD_4263].
- NADH + H+ + UDP-N-acetyl-3-(1-carboxyvinyl)-D-glucosamine -> NAD+ + UDP-N-acetylmuramate in the cytoplasm. UDP-N-acetylmuramate dehydrogenase (EC 1.3.1.98), encoded by COBRAProtein356 [BMD_4263].
- UDP-N-acetyl-D-glucosamine -> UDP-N-acetyl-D-galactosamine in the cytoplasm. uridine 5'-diphospho-N-acetylglucosamine-4-epimerase (EC 5.1.3.7), no gene assigned.
- H2O + UDP-N-acetyl-D-glucosamine <-> H+ + UDP + N-Acetyl-D-mannosamine in the cytoplasm. UDP-N-acetyl-D-glucosamine 2-epimerase|UDP-N-acetyl-D-glucosamine 2-epimerase (Hydrolysis) (EC 5.1.3.14), encoded by COBRAProtein352 [BMD_5144].
- H2O + Acetyl-CoA + Acetoacetyl-CoA -> H+ + CoA + (S)-3-Hydroxy-3-methylglutaryl-CoA in the cytoplasm. 3-Hydroxy-2-methylpropanoate:NAD+ oxidoreductase|3-hydroxyisobutyrate dehydrogenase|3-hydroxyacyl-CoA dehydrogenase (EC 4.2.1.17), encoded by COBRAProtein110 [BMD_4718].
- (S)-3-Hydroxy-3-methylglutaryl-CoA -> Acetyl-CoA + Acetoacetate in the cytoplasm. hydroxymethylglutaryl-CoA lyase (EC 4.1.3.4), encoded by COBRAProtein484 [BMD_4394] or COBRAProtein483 [BMD_0978].
- Acetyl-CoA + Carboxybiotin-carboxyl-carrier protein <-> Malonyl-CoA + Holo-[carboxylase] in the cytoplasm. Acetyl-CoA:carbon-dioxide ligase (ADP-forming) (EC 6.4.1.2), encoded by COBRAProtein1109 [BMD_2463] and COBRAProtein464 [BMD_4277] and COBRAProtein465 [BMD_4447] and COBRAProtein467 [BMD_4761] and COBRAProtein468 [BMD_4762].
- ATP + HCO3- + Holo-[carboxylase] <-> H+ + ADP + Orthophosphate + Carboxybiotin-carboxyl-carrier protein in the cytoplasm. acetyl-CoA:carbon-dioxide ligase (ADP-forming) (EC 6.3.4.14), encoded by COBRAProtein1109 [BMD_2463] or COBRAProtein464 [BMD_4277] or COBRAProtein1110 [BMD_4477].
- NADH + H+ + Acetoacetate <-> NAD+ + (R)-3-Hydroxybutanoate in the cytoplasm. 3-hydroxybutyrate dehydrogenase (bdh) (EC 1.1.1.30), encoded by COBRAProtein486 [BMD_2297] or COBRAProtein485 [BMD_2166].
- H+ [cytoplasm] + (R)-3-Hydroxybutanoate [cytoplasm] <-> H+_e [extracellular] + (R)-3-Hydroxybutanoate_e [extracellular]. Tr12, no gene assigned.
- H+_e [extracellular] + Butanoicacid_e [extracellular] <-> H+ [cytoplasm] + Butanoicacid [cytoplasm]. butanoate transport in via proton symport, encoded by COBRAProtein857 [BMD_2833].
- ATP + Butanoicacid -> ADP + Butanoylphosphate in the cytoplasm. butyrate kinase (EC 2.7.2.7), encoded by COBRAProtein385 [BMD_4427]. Closed in the default model.
- H+_e [extracellular] + D-Glucose_e [extracellular] -> H+ [cytoplasm] + D-Glucose [cytoplasm]. glucose:H(+) symporter, encoded by COBRAProtein874 [BMD_1145] or COBRAProtein872 [BMD_0837] or COBRAProtein873 [BMD_1053].
- D-Glucose <-> D-Fructose in the cytoplasm. alpha-D-Glucose aldose-ketose-isomerase (EC 5.3.1.5), encoded by COBRAProtein318 [BMD_1858].
- ATP + D-Fructose -> H+ + ADP + D-Fructose6-phosphate in the cytoplasm. fructokinase (scrK) (EC 2.7.1.4), encoded by COBRAProtein327 [BMD_2041] or COBRAProtein326 [BMD_1144] or COBRAProtein328 [BMD_2586].
- D-Glucose6-phosphate <-> D-Fructose6-phosphate in the cytoplasm. D-glucose-6-phosphate aldose-ketose-isomerase (EC 5.3.1.9), encoded by COBRAProtein242 [BMD_4923].
- beta-D-Glucose6-phosphate <-> D-Fructose6-phosphate in the cytoplasm. beta-D-Glucose 6-phosphate ketol-isomerase (EC 5.3.1.9), encoded by COBRAProtein242 [BMD_4923].
- ATP + D-Fructose6-phosphate -> H+ + ADP + D-Fructose1,6-bisphosphate in the cytoplasm. 6-phosphofructokinase (EC 2.7.1.11), encoded by COBRAProtein243 [BMD_3977].
- D-Fructose1,6-bisphosphate <-> D-Glyceraldehyde3-phosphate + Dihydroxyacetonephosphate in the cytoplasm. fructose-bisphosphate aldolase (EC 4.1.2.13), encoded by COBRAProtein245 [BMD_5161].
- D-Glyceraldehyde3-phosphate <-> Dihydroxyacetonephosphate in the cytoplasm. triosephosphate isomerase (TIM) (EC 5.3.1.1), encoded by COBRAProtein250 [BMD_5036].
- D-Fructose1-phosphate <-> Dihydroxyacetonephosphate + D-Glyceraldehyde in the cytoplasm. fructose-bisphosphate aldolase (EC 4.1.2.13), encoded by COBRAProtein245 [BMD_5161].
- NAD+ + H2O + D-Glyceraldehyde -> NADH + 2 H+ + D-Glycerate in the cytoplasm. aldehyde dehydrogenase (NAD+) (EC 1.2.1.3), encoded by COBRAProtein85 [BMD_3376] or COBRAProtein84 [BMD_2096] or COBRAProtein83 [BMD_1546].
- H+ + L-tartarate <-> CO2 + D-Glycerate in the cytoplasm. tartrate decarboxylase (EC 4.1.1.73), encoded by COBRAProtein210 [BMD_1915].
- ATP + D-Glycerate -> H+ + ADP + 3-Phospho-D-glycerate in the cytoplasm. glycerate kinase (EC 2.7.1.31), encoded by COBRAProtein381 [BMD_2747].
- NAD+ + 3-Phospho-D-glycerate -> NADH + H+ + 3-Phosphonooxypyruvate in the cytoplasm. D-3-phosphoglycerate dehydrogenase (serA) (EC 1.1.1.95), encoded by COBRAProtein44 [BMD_4351] or COBRAProtein43 [BMD_2386].
- ADP + 3-Phospho-D-glyceroylphosphate <-> ATP + 3-Phospho-D-glycerate in the cytoplasm. phosphoglycerate kinase (pgk) (EC 2.7.2.3), encoded by COBRAProtein253 [BMD_5037].
- 2-Phospho-D-glycerate <-> 3-Phospho-D-glycerate in the cytoplasm. phosphoglycerate mutase (EC 5.4.2.11, 5.4.2.12), no gene assigned.
- NADH + H+ + Hydroxypyruvate <-> NAD+ + D-Glycerate in the cytoplasm. glyoxylate reductase (EC 1.1.1.26), encoded by COBRAProtein417 [BMD_4963].
- ATP + D-Glycerate -> H+ + ADP + 2-Phospho-D-glycerate in the cytoplasm. glycerate 2-kinase (EC 2.7.1.165), encoded by COBRAProtein381 [BMD_2747].
- 2-Phospho-D-glycerate <-> H2O + Phosphoenolpyruvate in the cytoplasm. enolase (eno) (EC 4.2.1.11), encoded by COBRAProtein257 [BMD_5034].
- H+ + ADP + Phosphoenolpyruvate -> Pyruvate + ATP in the cytoplasm. pyruvate kinase (pyk) (EC 2.7.1.40), encoded by COBRAProtein259 [BMD_4760] or COBRAProtein258 [BMD_1526].
- H+ + Phosphoenolpyruvate + dADP -> Pyruvate + dATP in the cytoplasm. pyruvate kinase (EC 2.7.1.40), encoded by COBRAProtein258 [BMD_1526] or COBRAProtein259 [BMD_4760].
- dATP + Cytidine -> H+ + CMP + dADP in the cytoplasm. uridine kinase (EC 2.7.1.48), encoded by COBRAProtein705 [BMD_4589].
- ATP + dAMP <-> ADP + dADP in the cytoplasm. adenylate kinase (EC 2.7.4.3), encoded by COBRAProtein525 [BMD_0155].
- ATP + dADP -> ADP + dATP in the cytoplasm. nucleoside-diphosphate kinase (EC 2.7.4.6), encoded by COBRAProtein677 [BMD_4314]. Closed in the default model.
- dATP + Uridine -> H+ + dADP + UDP-N-acetylmuramoyl-L-alanyl-D-glutamyl-meso-2,6-diaminopimeloyl-D-alanyl-D-alanine in the cytoplasm. uridine kinase (EC 2.7.1.48), encoded by COBRAProtein705 [BMD_4589].
- ATP + thioredoxindithiol <-> H2O + thioredoxindisulfide + dATP in the cytoplasm. ribonucleoside-triphosphate reductase (EC 1.17.4.2), no gene assigned.
- Phosphoenolpyruvate [cytoplasm] + D-Glucose_e [extracellular] -> Pyruvate [cytoplasm] + D-Glucose6-phosphate [cytoplasm]. PTS system, glucose-specific IIA component (EC 2.7.1.199), encoded by COBRAProtein809 [BMD_1282] or COBRAProtein246 [BMD_4004].
- Phosphoenolpyruvate [cytoplasm] + D-Fructose_e [extracellular] -> Pyruvate [cytoplasm] + D-Fructose1-phosphate [cytoplasm]. PTS system, fructose-specific IIC component (EC 2.7.1.202), encoded by COBRAProtein814 [BMD_2088] or COBRAProtein810 [BMD_1570] or COBRAProtein811 [BMD_1571] or COBRAProtein812 [BMD_1572] or COBRAProtein813 [BMD_1573].
- ATP + D-Fructose1-phosphate -> H+ + ADP + D-Fructose1,6-bisphosphate in the cytoplasm. 1-phosphofructokinase (EC 2.7.1.56), encoded by COBRAProtein324 [BMD_2087].
- Phosphoenolpyruvate [cytoplasm] + N-Acetyl-D-glucosamine_e [extracellular] -> Pyruvate [cytoplasm] + N-Acetyl-D-glucosamine6-phosphate [cytoplasm]. PTS system, N-acetylglucosamine-specific IIC component (EC 2.7.1.193), encoded by COBRAProtein816 [BMD_1161].
- Dihydroxyacetonephosphate -> Orthophosphate + Methylglyoxal in the cytoplasm. glycerone-phosphate phosphate-lyase (methylglyoxal-forming) (EC 4.2.3.3), encoded by COBRAProtein371 [BMD_1366].
- NAD+ + sn-Glycerol3-phosphate <-> NADH + H+ + Dihydroxyacetonephosphate in the cytoplasm. glycerol-3-phosphate dehydrogenase (EC 1.1.1.94), encoded by COBRAProtein488 [BMD_4324].
- Dihydroxyacetonephosphate + Iminoaspartate -> 2 H2O + Orthophosphate + Pyridine-2,3-dicarboxylate in the cytoplasm. quinolinate synthase (EC 2.5.1.72), encoded by COBRAProtein540 [BMD_4636].
- H2O + Dihydroxyacetonephosphate -> Orthophosphate + Glycerone in the cytoplasm. alkaline phosphatase D (EC 3.1.3.1), encoded by COBRAProtein587 [BMD_5082] or COBRAProtein528 [BMD_1205] or COBRAProtein529 [BMD_1496].
- NAD+ + Orthophosphate + D-Glyceraldehyde3-phosphate <-> NADH + H+ + 3-Phospho-D-glyceroylphosphate in the cytoplasm. glyceraldehyde 3-phosphate dehydrogenase (gapA) (EC 1.2.1.12), encoded by COBRAProtein252 [BMD_5038] or COBRAProtein251 [BMD_4746].
- D-Erythrose4-phosphate + D-Xylulose5-phosphate <-> D-Glyceraldehyde3-phosphate + D-Fructose6-phosphate in the cytoplasm. transketolase (tktA, tktB) (EC 2.2.1.1), encoded by COBRAProtein297 [BMD_4073] or COBRAProtein296 [BMD_3267]. PMID 17086410, 13664899, 193830.
- D-Fructose6-phosphate <-> D-arabino-3-Hexulose6-phosphate in the cytoplasm. 6-phospho-3-hexuloisomerase (EC 5.3.1.27), encoded by COBRAProtein292 [BMD_0890]. PMID 17086410, 6412681.
- D-arabino-3-Hexulose6-phosphate <-> Formaldehyde + D-Ribulose5-phosphate in the cytoplasm. 3-hexulose-6-phosphate synthase (hxlA) (EC 4.1.2.43), encoded by COBRAProtein294 [BMD_1519] or COBRAProtein293 [BMD_0891] or COBRAProtein295 [BMD_2971]. PMID 193830, 17086410.
- NAD+ + H2O + Formaldehyde <-> NADH + 2 H+ + Formate in the cytoplasm. aldehyde dehydrogenase (formaldehyde, NAD) formaldehyde dehydrogenase (EC 1.2.98.1), no gene assigned.
- NAD+ + Formate -> NADH + CO2 in the cytoplasm. formate dehydrogenase (EC 1.2.1.2), encoded by COBRAProtein382 [BMD_5026].
- D-Ribulose5-phosphate <-> D-Xylulose5-phosphate in the cytoplasm. ribulose-phosphate 3-epimerase (EC 5.1.3.1), encoded by COBRAProtein300 [BMD_4220].
- D-Xylulose5-phosphate + D-Ribose5-phosphate <-> D-Glyceraldehyde3-phosphate + Sedoheptulose7-phosphate in the cytoplasm. transketolase (tktA, tktB) (EC 2.2.1.1), encoded by COBRAProtein297 [BMD_4073] or COBRAProtein296 [BMD_3267].
- D-Glyceraldehyde3-phosphate + Sedoheptulose7-phosphate <-> D-Erythrose4-phosphate + D-Fructose6-phosphate in the cytoplasm. transaldolase (EC 2.2.1.2), encoded by COBRAProtein299 [BMD_5160] or COBRAProtein298 [BMD_1847].
- L-Glutamine + D-Fructose6-phosphate -> L-Glutamate + D-Glucosamine6-phosphate in the cytoplasm. glucosamine-fructose-6-phosphate aminotransferase (isomerizing) (glmS) (EC 2.6.1.16), encoded by COBRAProtein358 [BMD_0192].
- D-Glucosamine6-phosphate <-> alpha-D-Glucosamine1-phosphate in the cytoplasm. phosphoglycerate mutase (gpm) (EC 5.4.2.10), encoded by COBRAProtein350 [BMD_0191].
- H2O + D-Glucosamine6-phosphate -> Ammonia + D-Fructose6-phosphate in the cytoplasm. glucosamine-6-phosphate deaminase (nagB) (EC 3.5.99.6), encoded by COBRAProtein357 [BMD_1159].
- 2-Deoxy-D-ribose5-phosphate <-> Acetaldehyde + D-Glyceraldehyde3-phosphate in the cytoplasm. deoxyribose-phosphate aldolase (EC 4.1.2.4), encoded by COBRAProtein306 [BMD_2814].
- NAD+ + H2O + Acetaldehyde -> NADH + 2 H+ + Acetate in the cytoplasm. aldehyde dehydrogenase (NAD+) (EC 1.2.1.3), encoded by COBRAProtein85 [BMD_3376] or COBRAProtein84 [BMD_2096] or COBRAProtein83 [BMD_1546].
- L-Glutamine + D-Glyceraldehyde3-phosphate + D-Ribulose5-phosphate -> 3 H2O + H+ + L-Glutamate + Orthophosphate + Pyridoxalphosphate in the cytoplasm. pyridoxine biosynthesis protein (EC 4.3.3.6), encoded by COBRAProtein655 [BMD_2328] or COBRAProtein653 [BMD_0015] or COBRAProtein654 [BMD_0016].
- D-Ribose5-phosphate <-> D-Ribulose5-phosphate in the cytoplasm. D-Ribose-5-phosphate ketol-isomerase (EC 5.3.1.6), encoded by COBRAProtein301 [BMD_1032] or COBRAProtein302 [BMD_5148].
- D-Ribulose5-phosphate -> H+ + Formate + 3,4-Dihydroxy-2-butanone4-phosphate in the cytoplasm. GTP cyclohydrolase II (ribA) (EC 4.1.99.12), encoded by COBRAProtein530 [BMD_1278].
- 4-(1-D-Ribitylamino)-5-amino-2,6-dihydroxypyrimidine + 3,4-Dihydroxy-2-butanone4-phosphate -> 2 H2O + H+ + Orthophosphate + 6,7-Dimethyl-8-(D-ribityl)lumazine in the cytoplasm. 6,7-dimethyl-8-ribityllumazine synthase (EC 2.5.1.78), encoded by COBRAProtein533 [BMD_1279].
- 2 H+ + 2 6,7-Dimethyl-8-(D-ribityl)lumazine -> 4-(1-D-Ribitylamino)-5-amino-2,6-dihydroxypyrimidine + Riboflavin in the cytoplasm. riboflavin synthase alpha chain (EC 2.5.1.9), encoded by COBRAProtein534 [BMD_1277].
- ATP + Riboflavin -> H+ + ADP + FMN in the cytoplasm. riboflavin kinase / FMN adenylyltransferase (EC 2.7.1.26), encoded by COBRAProtein536 [BMD_4134] or COBRAProtein535 [BMD_3586].
- H+ + NADPH + FMN -> NADP+ + FMNH2 in the cytoplasm. FMN reductase (EC 1.5.1.38, 1.5.1.39), encoded by COBRAProtein538 [BMD_4700] or COBRAProtein537 [BMD_2995].
- O2 + FMNH2 + Ethylnitronate -> H2O + Acetaldehyde + Nitrite + FMN in the cytoplasm. nitronate monooxygenase (EC 1.13.12.16), encoded by COBRAProtein1046 [BMD_0306].
- H+ + ATP + FMN -> Diphosphate + FAD in the cytoplasm. riboflavin kinase / FMN adenylyltransferase (EC 2.7.7.2), encoded by COBRAProtein536 [BMD_4134] or COBRAProtein535 [BMD_3586].
- H+_e [extracellular] + Riboflavin_e [extracellular] <-> H+ [cytoplasm] + Riboflavin [cytoplasm]. riboflavin transport in/out via proton symport, encoded by COBRAProtein991 [BMD_4350].
- H+ [cytoplasm] + D-Fructose [cytoplasm] <-> H+_e [extracellular] + D-Fructose_e [extracellular]. fructose transport, encoded by COBRAProtein814 [BMD_2088] or COBRAProtein1115 [BMD_4215].
- H+_e [extracellular] + D-Gluconicacid [extracellular] -> H+ [cytoplasm] + D-Gluconicacid [cytoplasm]. Gluconate permease, encoded by COBRAProtein878 [BMD_1136] or COBRAProtein877 [BMD_0756] or COBRAProtein879 [BMD_1492] or COBRAProtein883 [BMD_2748] or COBRAProtein880 [BMD_1658] or COBRAProtein881 [BMD_2296] or COBRAProtein882 [BMD_2639].
- ATP + D-Gluconicacid -> H+ + ADP + 6-Phospho-D-gluconate in the cytoplasm. gluconokinase (EC 2.7.1.12), encoded by COBRAProtein310 [BMD_0754].
- NADP+ + 6-Phospho-D-gluconate -> CO2 + NADPH + D-Ribulose5-phosphate in the cytoplasm. 6-phosphogluconate dehydrogenase (gnd) (EC 1.1.1.44, 1.1.1.343), encoded by COBRAProtein291 [BMD_5197] or COBRAProtein290 [BMD_3266] or COBRAProtein289 [BMD_0753]. PMID 17086410, 17649.
- NAD+ + 6-Phospho-D-gluconate -> NADH + CO2 + D-Ribulose5-phosphate in the cytoplasm. phosphogluconate dehydrogenase (NAD+-dependent, decarboxylating) (EC 1.1.1.343), encoded by COBRAProtein289 [BMD_0753] or COBRAProtein290 [BMD_3266] or COBRAProtein291 [BMD_5197].
- H+_e [extracellular] + Allantoin_e [extracellular] -> H+ [cytoplasm] + Allantoin [cytoplasm]. allantoin transport in via proton symport, encoded by COBRAProtein890 [BMD_3361] or COBRAProtein889 [BMD_2216].
- L-Lactate [cytoplasm] + 2 H+_e [extracellular] + Sodium [cytoplasm] + (S)-Malate_e [extracellular] <-> 2 H+ [cytoplasm] + (S)-Malate [cytoplasm] + Sodium_e [extracellular] + L-Lactate_e [extracellular]. malate-H+/Na+-lactate antiporter, encoded by COBRAProtein907 [BMD_2004].
- FAD + (S)-Malate -> Oxaloacetate + FADH2 in the cytoplasm. malate dehydrogenase (EC 1.1.5.4), encoded by COBRAProtein424 [BMD_2731].
- H2O [cytoplasm] + ATP [cytoplasm] + Sodium_e [extracellular] -> H+ [cytoplasm] + ADP [cytoplasm] + Orthophosphate [cytoplasm] + Sodium [cytoplasm]. sodium ABC transport system, encoded by (COBRAProtein793 [BMD_1197] and COBRAProtein792 [BMD_1196]) or (COBRAProtein790 [BMD_0578] and COBRAProtein791 [BMD_0579]).
- Sodium_e [extracellular] + L-Alanine_e [extracellular] <-> L-Alanine [cytoplasm] + Sodium [cytoplasm]. Sodium-alanine symporter, encoded by COBRAProtein915 [BMD_0335] or COBRAProtein916 [BMD_0805] or COBRAProtein917 [BMD_3967].
- L-Alanine + H+ + Pimeloyl-CoA -> CO2 + CoA + 8-Amino-7-oxononanoate in the cytoplasm. 8-amino-7-oxononanoate synthase (EC 2.3.1.47), encoded by COBRAProtein579 [BMD_3693].
- L-Proline_e [extracellular] + Sodium_e [extracellular] <-> L-Proline [cytoplasm] + Sodium [cytoplasm]. L-proline transport in via sodium symport, encoded by COBRAProtein951 [BMD_0210] or COBRAProtein952 [BMD_0303] or COBRAProtein953 [BMD_0392] or COBRAProtein954 [BMD_0806] or COBRAProtein955 [BMD_0835] or COBRAProtein858 [BMD_0908] or COBRAProtein956 [BMD_0941] or COBRAProtein957 [BMD_1057] or COBRAProtein958 [BMD_1077] or COBRAProtein959 [BMD_1207] or COBRAProtein960 [BMD_1892] or COBRAProtein961 [BMD_2272] or COBRAProtein962 [BMD_4353] or COBRAProtein963 [BMD_4751] or COBRAProtein964 [BMD_5011] or COBRAProtein965 [BMD_5092] or COBRAProtein966 [BMD_5244].
- FAD + L-Proline -> H+ + FADH2 + (S)-1-Pyrroline-5-carboxylate in the cytoplasm. proline dehydrogenase (EC 1.5.0.0), encoded by COBRAProtein153 [BMD_5071] or COBRAProtein152 [BMD_4994] or COBRAProtein151 [BMD_3814].
- 2 H+ + NADPH + (S)-1-Pyrroline-5-carboxylate -> NADP+ + L-Proline in the cytoplasm. pyrroline-5-carboxylate reductase (proC) (EC 1.5.1.2), encoded by COBRAProtein156 [BMD_4400] or COBRAProtein155 [BMD_2243] or COBRAProtein154 [BMD_1968].
- NADH + 2 H+ + (S)-1-Pyrroline-5-carboxylate -> NAD+ + L-Proline in the cytoplasm. pyrroline-5-carboxylate reductase (proC) (EC 1.5.1.2), encoded by COBRAProtein156 [BMD_4400] or COBRAProtein155 [BMD_2243] or COBRAProtein154 [BMD_1968].
- 2 H2O + NADP+ + (S)-1-Pyrroline-5-carboxylate -> H+ + L-Glutamate + NADPH in the cytoplasm. 1-pyrroline-5-carboxylate dehydrogenase (putA) (EC 1.2.1.88), encoded by COBRAProtein146 [BMD_3813] or COBRAProtein145 [BMD_0662].
- H+_e [extracellular] + Glycine_e [extracellular] <-> H+ [cytoplasm] + Glycine [cytoplasm]. glycine transport, encoded by COBRAProtein914 [BMD_0391].
- H2O + gly-asp-L <-> L-Aspartate + Glycine in the cytoplasm. aminopeptidase (EC 3.4.11.18), encoded by COBRAProtein218 [BMD_4809] or COBRAProtein215 [BMD_0156] or COBRAProtein216 [BMD_0304] or COBRAProtein217 [BMD_1590].
- Ammonia + L-Aspartate + ATP -> H+ + AMP + Diphosphate + L-Asparagine in the cytoplasm. asparagine synthase (glutamine-hydrolysing, asnB) (EC 6.3.5.4), encoded by COBRAProtein6 [BMD_1109] or COBRAProtein5 [BMD_0656].
- H+_e [extracellular] + L-Asparagine [extracellular] <-> H+ [cytoplasm] + L-Asparagine [cytoplasm]. L-asparagine transport in via proton symport, encoded by COBRAProtein942 [BMD_2806] or COBRAProtein937 [BMD_1577] or COBRAProtein938 [BMD_2021] or COBRAProtein939 [BMD_2022] or COBRAProtein936 [BMD_1576] or COBRAProtein935 [BMD_1575] or COBRAProtein940 [BMD_2023] or COBRAProtein941 [BMD_2024].
- L-Aspartate + ATP -> ADP + 4-Phospho-L-aspartate in the cytoplasm. aspartate kinase (lysC) (EC 2.7.2.4), encoded by COBRAProtein35 [BMD_4713] or COBRAProtein34 [BMD_4125] or COBRAProtein33 [BMD_2089].
- H+ + NADPH + 4-Phospho-L-aspartate -> NADP+ + Orthophosphate + L-Aspartate4-semialdehyde in the cytoplasm. aspartate-semialdehyde dehydrogenase (EC 1.2.1.11), encoded by COBRAProtein36 [BMD_4126].
- H+ + NADPH + L-Aspartate4-semialdehyde -> NADP+ + L-Homoserine in the cytoplasm. homoserine dehydrogenase (EC 1.1.1.3), encoded by COBRAProtein37 [BMD_4962]. PMID 28123, 6806243.
- ATP + L-Homoserine -> H+ + ADP + O-Phospho-L-homoserine in the cytoplasm. homoserine kinase (EC 2.7.1.39), encoded by COBRAProtein39 [BMD_4960].
- H2O + O-Phospho-L-homoserine -> Orthophosphate + L-Threonine in the cytoplasm. threonine synthase ( thrC) (EC 4.2.3.1), encoded by COBRAProtein41 [BMD_4961] or COBRAProtein40 [BMD_3406].
- L-Threonine -> Ammonia + 2-Oxobutanoate in the cytoplasm. L-threonine ammonia-lyase (2-oxobutanoate-forming) (EC 4.3.1.19), encoded by COBRAProtein42 [BMD_4043]. PMID 241742, 15927046.
- H+_e [extracellular] + L-Threonine [extracellular] <-> H+ [cytoplasm] + L-Threonine [cytoplasm]. L-threonine transport in via proton symport, encoded by COBRAProtein967 [BMD_1530] or COBRAProtein968 [BMD_1550] or COBRAProtein969 [BMD_2531] or COBRAProtein970 [BMD_3169] or COBRAProtein971 [BMD_3255] or COBRAProtein972 [BMD_3365] or COBRAProtein922 [BMD_3520] or COBRAProtein973 [BMD_3966].
- H+ [cytoplasm] + L-Threonine [extracellular] <-> L-Threonine [cytoplasm] + H+_e [extracellular]. homoserine/threonine resistance transporter, encoded by COBRAProtein967 [BMD_1530] or COBRAProtein968 [BMD_1550] or COBRAProtein969 [BMD_2531] or COBRAProtein970 [BMD_3169] or COBRAProtein971 [BMD_3255] or COBRAProtein972 [BMD_3365] or COBRAProtein922 [BMD_3520] or COBRAProtein973 [BMD_3966].
- L-Lysine [cytoplasm] + H+_e [extracellular] <-> H+ [cytoplasm] + L-Lysine_e [extracellular]. L-Lysine Exporter, encoded by COBRAProtein921 [BMD_2148] or COBRAProtein922 [BMD_3520].
- H+_e [extracellular] + D-Serine_e [extracellular] <-> H+ [cytoplasm] + D-Serine [cytoplasm]. D-serine/D-alanine/glycine transporter, encoded by COBRAProtein914 [BMD_0391].
- D-Serine -> Pyruvate + Ammonia in the cytoplasm. D-serine dehydratase (dsdA) (EC 4.3.1.18), encoded by COBRAProtein51 [BMD_2040]. Closed in the default model.
- H+_e [extracellular] + L-Cysteine [extracellular] <-> H+ [cytoplasm] + L-Cysteine [cytoplasm]. transport of cysteine, encoded by COBRAProtein942 [BMD_2806] or COBRAProtein937 [BMD_1577] or COBRAProtein938 [BMD_2021] or COBRAProtein939 [BMD_2022] or COBRAProtein936 [BMD_1576] or COBRAProtein935 [BMD_1575] or COBRAProtein940 [BMD_2023] or COBRAProtein941 [BMD_2024].
- L-Cysteine + [Enzyme]-cysteine -> L-Alanine + [Enzyme]-S-sulfanylcysteine in the cytoplasm. cysteine desulfurase (EC 2.8.1.7), encoded by COBRAProtein1022 [BMD_2770] or COBRAProtein1023 [BMD_4605] or COBRAProtein1024 [BMD_4639] or COBRAProtein1025 [BMD_4790].
- L-Cysteine + O-Acetyl-L-homoserine -> Acetate + L-Cystathionine in the cytoplasm. cystathionine gamma-synthase (EC 2.5.1.48), encoded by COBRAProtein70 [BMD_1396] or COBRAProtein71 [BMD_1878].
- H2O + L-Cystathionine -> Pyruvate + Ammonia + L-Homocysteine in the cytoplasm. Deleted entry (EC 4.1.1.13), encoded by COBRAProtein64 [BMD_1397] or COBRAProtein65 [BMD_4937].
- L-Cysteine + O-Succinyl-L-homoserine -> Succinate + L-Cystathionine in the cytoplasm. cystathionine gamma-synthase (EC 2.5.1.48), encoded by COBRAProtein70 [BMD_1396] or COBRAProtein71 [BMD_1878].
- H+_e [extracellular] + L-Leucine_e [extracellular] <-> H+ [cytoplasm] + L-Leucine [cytoplasm]. Branched chain amino acid:H+ symporter (leucine), encoded by COBRAProtein946 [BMD_2938] and COBRAProtein947 [BMD_2939] and COBRAProtein948 [BMD_2940] and COBRAProtein949 [BMD_2941] and COBRAProtein950 [BMD_2942].
- Ammonia + NADH + H+ + 4-Methyl-2-oxopentanoate <-> NAD+ + H2O + L-Leucine in the cytoplasm. leucine dehydrogenase (EC 1.4.1.9), encoded by COBRAProtein106 [BMD_4428].
- H2O + Gly-Leu <-> Glycine + L-Leucine in the cytoplasm. Gly-Leu aminopeptidase (EC 3.4.11.18), encoded by COBRAProtein219 [BMD_4947] or COBRAProtein218 [BMD_4809] or COBRAProtein215 [BMD_0156] or COBRAProtein216 [BMD_0304] or COBRAProtein217 [BMD_1590].
- H2O + Gly-Gln <-> L-Glutamine + Glycine in the cytoplasm. aminopeptidase (EC 3.4.11.18), encoded by COBRAProtein218 [BMD_4809] or COBRAProtein215 [BMD_0156] or COBRAProtein216 [BMD_0304] or COBRAProtein217 [BMD_1590].
- L-Glutamine + N-(5-Phospho-D-1-ribulosylformimino)-5-amino-1-(5-phospho-D-ribosyl)-4-imidazolecarboxamide -> H+ + L-Glutamate + D-erythro-1-(Imidazol-4-yl)glycerol3-phosphate + 1-(5-Phosphoribosyl)-5-amino-4-imidazolecarboxamide in the cytoplasm. glutamine amidotransferase (hisH):cyclase (hisF) (EC 2.4.2.0, 4.1.3.0), encoded by COBRAProtein168 [BMD_5055] and COBRAProtein167 [BMD_5053].
- 1-(5-Phosphoribosyl)-5-amino-4-imidazolecarboxamide + 10-Formyltetrahydrofolate -> Tetrahydrofolate + 1-(5-Phosphoribosyl)-5-formamido-4-imidazolecarboxamide in the cytoplasm. phosphoribosylaminoimidazolecarboxamide formyltransferase / IMP cyclohydrolase (EC 2.1.2.3), encoded by COBRAProtein669 [BMD_0281].
- D-erythro-1-(Imidazol-4-yl)glycerol3-phosphate -> H2O + 3-(Imidazol-4-yl)-2-oxopropylphosphate in the cytoplasm. imidazoleglycerol-phosphate dehydratase (EC 4.2.1.19), encoded by COBRAProtein169 [BMD_5056].
- 4 H2O + 4 ATP + 4 L-Glutamine + Adenosylcobyrinatea,cdiamide -> 4 H+ + 4 L-Glutamate + 4 ADP + 4 Orthophosphate + Adenosylcobyrinatehexaamide in the cytoplasm. adenosylcobyric acid synthase (EC 6.3.5.10), encoded by COBRAProtein636 [BMD_2964].
- ATP + Adenosylcobyrinatehexaamide + (R)-1-aminopropan-2-ol -> H+ + ADP + Orthophosphate + Adenosylcobinamide in the cytoplasm. adenosylcobyric acid:(R)-1-aminopropan-2-ol ligase (ADP-forming) (EC 6.3.1.10), encoded by COBRAProtein637 [BMD_1951].
- GTP + Adenosylcobinamide -> H+ + Adenosylcobinamidephosphate + GDP in the cytoplasm. adenosylcobinamide kinase (EC 2.7.1.156), encoded by COBRAProtein638 [BMD_1953].
- H+ + GTP + Adenosylcobinamidephosphate -> Diphosphate + adenosine-GDP-cobinamide in the cytoplasm. adenosylcobinamide kinase (EC 2.7.7.62), encoded by COBRAProtein638 [BMD_1953]. PMID 12408752, 18588505.
- adenosine-GDP-cobinamide + alpha-Ribazole -> H+ + Cobamidecoenzyme + GMP in the cytoplasm. adenosylcobalamin (5'-phosphate) synthase (EC 2.7.8.26), encoded by COBRAProtein642 [BMD_1954].
- Cobamidecoenzyme [cytoplasm] <-> Cobamidecoenzyme [extracellular]. adenosylcobalamin (5'-phosphate) synthase (EC 2.7.8.26), encoded by COBRAProtein642 [BMD_1954].
- ATP + Adenosylcobinamide -> H+ + ADP + Adenosylcobinamidephosphate in the cytoplasm. adenosylcobinamide kinase (EC 2.7.1.156), encoded by COBRAProtein638 [BMD_1953].
- ATP + Adenosylcobyrinatehexaamide + D-1-Aminopropan-2-olO-phosphate -> H+ + ADP + Orthophosphate + Adenosylcobinamidephosphate in the cytoplasm. adenosylcobyric acid:(R)-1-aminopropan-2-yl phosphate ligase (EC 6.3.1.10), encoded by COBRAProtein637 [BMD_1951].
- H2O + 2 ATP + L-Glutamine + HCO3- -> 2 H+ + L-Glutamate + 2 ADP + Orthophosphate + Carbamoylphosphate in the cytoplasm. carbamoyl-phosphate synthase (carA:carB) (EC 6.3.5.5), encoded by (COBRAProtein30 [BMD_0683] and COBRAProtein29 [BMD_0682]) or (COBRAProtein32 [BMD_4241] and COBRAProtein31 [BMD_4240]).
- L-Aspartate + Carbamoylphosphate -> H+ + Orthophosphate + N-Carbamoyl-L-aspartate in the cytoplasm. carbamoyl-phosphate:L-aspartate carbamoyltransferase (EC 2.1.3.2), encoded by COBRAProtein698 [BMD_4243].
- H2O + (S)-Dihydroorotate <-> H+ + N-Carbamoyl-L-aspartate in the cytoplasm. dihydroorotase (EC 3.5.2.3), encoded by COBRAProtein700 [BMD_4242] or COBRAProtein699 [BMD_1487].
- H2O + ATP + L-Glutamine + UTP -> 2 H+ + L-Glutamate + ADP + Orthophosphate + CTP in the cytoplasm. CTP synthase (EC 6.3.4.2), encoded by COBRAProtein712 [BMD_5165].
- 1,2-diisoheptadecanoyl-sn-glycerol 3-phosphate + CTP <-> Diphosphate + CDP-1,2-diisoheptadecanoylglycerol in the cytoplasm. isoheptadecanoyl-phosphatidate cytidylyltransferase (EC 2.7.7.41), encoded by COBRAProtein494 [BMD_4147].
- L-Serine + CDP-1,2-diisoheptadecanoylglycerol -> H+ + CMP + Diisoheptadecanoylphosphatidylserine in the cytoplasm. isoheptadecanoyl-CDPdiacylglycerol-serine O-phosphatidyltransferase (EC 2.7.8.8), encoded by COBRAProtein495 [BMD_2572] and COBRAProtein496 [BMD_4575].
- 2 H+ + Diisoheptadecanoylphosphatidylserine <-> CO2 + Diisoheptadecanoylphosphatidylethanolamine in the cytoplasm. isoheptadecanoyl-phosphatidylserine decarboxylase (EC 4.1.1.65), encoded by COBRAProtein497 [BMD_4574].
- sn-Glycerol3-phosphate + CDP-1,2-diisoheptadecanoylglycerol <-> CMP + Diisoheptadecanoylphosphatidylglycerophosphate in the cytoplasm. isoheptadecanoyl-CDPdiacylglycerol:sn-glycerol-3-phosphate 3-phosphatidyltransferase (EC 2.7.8.5), encoded by COBRAProtein502 [BMD_4108].
- H2O + Diisoheptadecanoylphosphatidylglycerophosphate -> H+ + Orthophosphate + Diisoheptadecanoylphosphatidylglycerol in the cytoplasm. isoheptadecanoyl-Phosphatidylglycerophosphate phosphohydrolase (EC 3.1.3.27), encoded by COBRAProtein498 [BMD_0750] or COBRAProtein499 [BMD_4965].
- H+ + ATP + L-Lysine + Diisoheptadecanoylphosphatidylglycerol -> AMP + Diphosphate + Isoheptadecanoyllysylphophatidylglycerol in the cytoplasm. isoheptadecanoyl-lysylphosphatidylglycerol synthesis, no gene assigned.
- 1,2-dianteisoheptadecanoyl-sn-glycerol 3-phosphate + CTP <-> Diphosphate + CDP-1,2-dianteisoheptadecanoylglycerol in the cytoplasm. anteisoheptadecanoyl-phosphatidate cytidylyltransferase (EC 2.7.7.41), encoded by COBRAProtein494 [BMD_4147].
- L-Serine + CDP-1,2-dianteisoheptadecanoylglycerol -> H+ + CMP + Dianteisoheptadecanoylphosphatidylserine in the cytoplasm. anteisoheptadecanoyl-CDPdiacylglycerol-serine O-phosphatidyltransferase (EC 2.7.8.8), encoded by COBRAProtein495 [BMD_2572] and COBRAProtein496 [BMD_4575]. PMID 636287, 6413355.
- 2 H+ + Dianteisoheptadecanoylphosphatidylserine <-> CO2 + Dianteisoheptadecanoylphosphatidylethanolamine in the cytoplasm. anteisoheptadecanoyl-phosphatidylserine decarboxylase (EC 4.1.1.65), encoded by COBRAProtein497 [BMD_4574].
- sn-Glycerol3-phosphate + CDP-1,2-dianteisoheptadecanoylglycerol <-> CMP + Dianteisoheptadecanoylphosphatidylglycerophosphate in the cytoplasm. anteisoheptadecanoyl-CDPdiacylglycerol:sn-glycerol-3-phosphate 3-phosphatidyltransferase (EC 2.7.8.5), encoded by COBRAProtein502 [BMD_4108].
- H2O + Dianteisoheptadecanoylphosphatidylglycerophosphate -> H+ + Orthophosphate + Dianteisoheptadecanoylphosphatidylglycerol in the cytoplasm. anteisoheptadecanoyl-Phosphatidylglycerophosphate phosphohydrolase (EC 3.1.3.27), encoded by COBRAProtein498 [BMD_0750] or COBRAProtein499 [BMD_4965].
- H+ + ATP + L-Lysine + Dianteisoheptadecanoylphosphatidylglycerol -> AMP + Diphosphate + Anteisoheptadecanoyllysylphophatidylglycerol in the cytoplasm. anteisoheptadecanoyl-lysylphosphatidylglycerol synthesis, no gene assigned.